Gut microbiome atlas model msp_1221: Alanine, aspartate and glutamate metabolism
Organism: [Mycoplasma] sp. CAG:776 (metagenomic species pangenome msp_1221)
6 reactions.
The model file names no subsystems; reactions are grouped by the subsystem or pathway that their identifiers have in BiGG, VMH, KEGG or MetaCyc, so a group may be only a fragment of its pathway.

- 2-Oxoglutarate + L-Aspartate <=> L-Glutamate + Oxaloacetate in the cytosol. L-Aspartate:2-oxoglutarate aminotransferase (EC 2.6.1.1), no gene assigned.
- L-Glutamate + H+ => CO2 + GABA in the cytosol. L-Glutamate 1-carboxy-lyase (EC 4.1.1.15, 4.1.1.19), no gene assigned.
- 2-Oxoglutarate + GABA <=> L-Glutamate + 4-Oxobutanoate in the cytosol. 4-Aminobutanoate:2-oxoglutarate aminotransferase (EC 2.6.1.19), no gene assigned.
- H2O + NAD + 4-Oxobutanoate => NADH + Succinate + 2 H+ in the cytosol. Succinate-semialdehyde:NAD+ oxidoreductase (EC 1.2.1.16, 1.2.1.24), no gene assigned.
- H2O + NADP + 4-Oxobutanoate => NADPH + Succinate + 2 H+ in the cytosol. Succinate-semialdehyde:NADP+ oxidoreductase (EC 1.2.1.16), no gene assigned.
- L-Glutamine + D-fructose-6-phosphate => L-Glutamate + D-Glucosamine phosphate in the cytosol. L-Glutamine:D-fructose-6-phosphate aminotransferase (hexose (EC 2.6.1.16), no gene assigned.